Mada106 (Talon-Jost/SynCom): vitamin E biosynthesis (tocopherols)
Organism: an organism or community that the file does not name
4 reactions and 2 genes.

reaction | equation | compartment | EC | gene rule | PMID
rxn00999_c0: Phenylpyruvate:oxygen oxidoreductase (hydroxylating,decarboxylating) | O2 + Phenylpyruvate => CO2 + 2-Hydroxyphenylacetate | cytosol | 1.13.11.27 | gnl_DSMZ_unitig_0_quiver_consensus_2192352_2191222 | -
rxn01827_c0: 4-Hydroxyphenylpyruvate:oxygen oxidoreductase (hydroxylating,decarboxylating) | O2 + p-hydroxyphenylpyruvate => CO2 + Homogentisate | cytosol | 1.13.11.27 | gnl_DSMZ_unitig_0_quiver_consensus_2192352_2191222 | -
rxn05004_c0: S-adenosyl-L-methionine:gamma-tocopherol 5-O-methyltransferase | S-Adenosyl-L-methionine + gamma-Tocopherol => H+ + S-Adenosyl-homocysteine + Vitamin E | cytosol | 2.1.1.95 | gnl_DSMZ_unitig_0_quiver_consensus_1227337_1228464 | -
rxn07335_c0: S-adenosyl-L-methionine:delta-tocopherol 5-O-methyltransferase | S-Adenosyl-L-methionine + delta-Tocopherol => H+ + S-Adenosyl-homocysteine + beta-Tocopherol | cytosol | 2.1.1.95 | gnl_DSMZ_unitig_0_quiver_consensus_1227337_1228464 | -